Ubiquinone and other terpenoid-quinone biosynthesis in Streptococcus pasteurianus 651 SPAS 0 477 18720
Subsystem of AGORA2 Streptococcus pasteurianus 651 SPAS 0 477 18720, a genome-scale metabolic model of Streptococcus pasteurianus 651 SPAS 0 477 18720, version 2.01. It holds 11 reactions and 2 genes.

1. 2-octaprenyl-6-methoxyphenol hydroxylase (anaerobic) (OMPHHX3), EC 1.14.13.-
   2-Octaprenyl-6-methoxyphenol + 2 ATP + 3 H2O + NAD+ → 2-Octaprenyl-6-methoxy-1,4-benzoquinol + 2 ADP + 3 H+ + NADH + 2 phosphate  (cytosol)

2. 2-Octaprenyl-6-methoxy-benzoquinol methylase (OMBZLM), EC 2.1.1.201
   2-Octaprenyl-6-methoxy-1,4-benzoquinol + S-Adenosyl-L-methionine → 2-Octaprenyl-3-methyl-6-methoxy- 1,4-benzoquinol + S-Adenosyl-L-homocysteine + H+  (cytosol)

3. 2-Octaprenyl-3-methyl-6-methoxy-1,4-benzoquinol hydroxylase (anaerobic) (OMMBLHX3), EC 1.14.13.-
   2-Octaprenyl-3-methyl-6-methoxy- 1,4-benzoquinol + 2 ATP + 3 H2O + NAD+ → 2-Octaprenyl-3-methyl-5-hydroxy-6-methoxy-1,4-benzoquinol + 2 ADP + 3 H+ + NADH + 2 phosphate  (cytosol)

4. 3-Dimethylubiquinonol 3-methyltransferase (DMQMT), EC 2.1.1.64
   2-Octaprenyl-3-methyl-5-hydroxy-6-methoxy-1,4-benzoquinol + S-Adenosyl-L-methionine → S-Adenosyl-L-homocysteine + H+ + Ubiquinol-8  (cytosol)

5. S-adenosylmethione:2-demthylmenaquinone methyltransferase (menaquinone 7), reversed (AMMQT7rev), EC 2.1.1.163
   S-Adenosyl-L-homocysteine + H+ + Menaquinone 7 → 2-Demethylmenaquinone 7 + S-Adenosyl-L-methionine  (cytosol)

6. 1,4-dihydroxy-2-naphthoate polyprenyltransferase (DHNAOT7), EC 2.5.1.74
   2-Demethylmenaquinone 7 + CO2 + NADH + Diphosphate → 1,4-Dihydroxy-2-naphthoate + all-trans-Heptaprenyl diphosphate + NAD+  (cytosol)

7. 1,4-dihydroxy-2-naphthoate octaprenyltransferase (DHNAOT4), EC 2.5.1.74
   1,4-Dihydroxy-2-naphthoate + H+ + all-trans-Octaprenyl diphosphate → 2-Demethylmenaquinol 8 + CO2 + Diphosphate  (cytosol)

8. S-adenosylmethione:2-demthylmenaquinole methyltransferase (menaquinone 8) (AMMQLT8), EC 2.1.1.163
   2-Demethylmenaquinol 8 + S-Adenosyl-L-methionine → S-Adenosyl-L-homocysteine + H+ + Menaquinol 8  (cytosol)

9. Octaprenyl-hydroxybenzoate decarboxylase (OPHBDC), EC 4.1.1.-
   3-Octaprenyl-4-hydroxybenzoate + H+ → 2-Octaprenylphenol + CO2  (cytosol)
   Genes: ADI20_RS09450

10. 2-Octaprenylphenol hydroxylase (anaerobic) (OPHHX3)
   2-Octaprenylphenol + 2 ATP + 3 H2O + NAD+ → 2-Octaprenyl-6-hydroxyphenol + 2 ADP + 3 H+ + NADH + 2 phosphate  (cytosol)

11. o-succinylbenzoate-CoA ligase (SUCBZL), EC 6.2.1.26
   ATP + CoA + o-Succinylbenzoate → AMP + Diphosphate + O-Succinylbenzoyl-CoA  (cytosol)
   Genes: ADI20_RS06660